One subsystem of Ectocarpus_Saccharina_orthofinder (natJimenez/eukaryo_methods), a genome-scale metabolic model of an organism or community that the file does not name: 3 reactions and 5 genes.

1. L-aspartate oxidase
   L-aspartate + oxygen -> H+ + hydrogen peroxide + 2-iminosuccinate  (cytosol)
   Genes: CBN74825.1

2. quinolinate synthase
   glycerone phosphate + 2-iminosuccinate -> 2 H2O + phosphate + quinolinate  (cytosol)
   Genes: CBJ28535.1

3. quinolinate phosphoribosyltransferase (decarboxylating)
   5-phospho-α-D-ribose 1-diphosphate + quinolinate + 2 H+ -> β-nicotinate D-ribonucleotide + diphosphate + CO2  (cytosol)
   Genes: (CBJ26127.1) or (CBN77144.1) or (CBJ29978.1)

Genes: CBN74825.1, CBJ28535.1, CBJ26127.1, CBN77144.1, CBJ29978.1

Subsystem: nicotine biosynthesis